Nitrogen metabolism - Flagellimonas sp. HMM57
KEGG pathway flg00910
Organism: Flagellimonas sp. HMM57 (Prokaryotes > Bacteria > Bacteroidota > Flagellimonas)
The steps and any description are KEGG's general ones. This genome's genes are matched to them by orthology.
Class: Metabolism > Energy metabolism

Assimilatory nitrate reduction, nitrate => ammonia (module M00531, partly present)
(1) Nitrate => Nitrite. Nitrite + H2O + 2 Oxidized ferredoxin <=> Nitrate + 2 Reduced ferredoxin (R00791, EC 1.7.7.2). Catalysed by ferredoxin-nitrate reductase: LV716_08420.
(2) Nitrite => Ammonia. Ammonia + 3 NAD+ + 2 H2O <=> Nitrite + 3 NADH + 3 H+ (R00787, EC 1.7.1.15). Catalysed by nitrite reductase (NADH) large subunit: nirB (LV716_08380); nitrite reductase (NADH) small subunit: nirD (LV716_08375).

Further reactions
Nitrous oxide => Nitrogen. Nitrogen + 2 Ferricytochrome c + H2O <=> Nitrous oxide + 2 Ferrocytochrome c + 2 H+ (R02804, EC 1.7.2.4). Catalysed by nitrous-oxide reductase: nosZ (LV716_00440).
Ammonia => L-Glutamine. ATP + L-Glutamate + Ammonia <=> ADP + Orthophosphate + L-Glutamine (R00253, EC 6.3.1.2). Catalysed by glutamine synthetase: LV716_12565, LV716_12570.
L-Glutamate <=> Ammonia. L-Glutamate + NADP+ + H2O <=> 2-Oxoglutarate + Ammonia + NADPH + H+ (R00248, EC 1.4.1.13, 1.4.1.4). Catalysed by glutamate dehydrogenase (NADP+): gdhA (LV716_09080); glutamate synthase (NADPH) large chain: gltB (LV716_11370); glutamate synthase (NADPH) small chain: LV716_11365.
L-Glutamine => L-Glutamate. 2 L-Glutamate + NADP+ <=> L-Glutamine + 2-Oxoglutarate + NADPH + H+ (R00114, EC 1.4.1.13). Catalysed by glutamate synthase (NADPH) large chain: gltB; glutamate synthase (NADPH) small chain: LV716_11365.
CO2 => HCO3-. HCO3- + H+ <=> CO2 + H2O (R10092, EC 4.2.1.1). Catalysed by carbonic anhydrase: LV716_08810.
2-Nitropropane => Nitrite. Ethylnitronate + Oxygen + Reduced FMN <=> Acetaldehyde + Nitrite + FMN + H2O (R00025, EC 1.13.12.16). Catalysed by nitronate monooxygenase: LV716_09035.
Nitrile => Ammonia. Nitrile + 2 H2O <=> Carboxylate + Ammonia (R00540, EC 3.5.5.1). Catalysed by nitrilase: LV716_10190.

Other genes on the map
LV716_08390: ABC transporter substrate-binding protein [K15576]
LV716_08395: ABC transporter permease [K15577]
LV716_08400: ABC transporter ATP-binding protein [K15578; EC 7.3.2.4]
LV716_08405: ABC transporter ATP-binding protein [K15579]
